Pathway: MAPK signaling pathway - Canis lupus dingo (dingo)
KEGG pathway clud04010
Organism: Canis lupus dingo (dingo) (Eukaryotes > Animals > Mammals > Carnivora)
Genes are placed on KEGG's reference pathway by orthology. The organism may not use every step.
Class: Environmental Information Processing > Signal transduction

The mitogen-activated protein kinase (MAPK) cascade is a highly conserved module that is involved in various cellular functions, including cell proliferation, differentiation and migration. Mammals express at least four distinctly regulated groups of MAPKs, extracellular signal-related kinases (ERK)-1/2, Jun amino-terminal kinases (JNK1/2/3), p38 proteins (p38alpha/beta/gamma/delta) and ERK5, that are activated by specific MAPKKs: MEK1/2 for ERK1/2, MKK3/6 for the p38, MKK4/7 (JNKK1/2) for the JNKs, and MEK5 for ERK5. Each MAPKK, however, can be activated by more than one MAPKKK, increasing the complexity and diversity of MAPK signalling. Presumably each MAPKKK confers responsiveness to distinct stimuli. For example, activation of ERK1/2 by growth factors depends on the MAPKKK c-Raf, but other MAPKKKs may activate ERK1/2 in response to pro-inflammatory stimuli.

## Interactions and regulation (reference wiring, genes placed by orthology)
- Key: -> activation, -| inhibition, => induced expression, =| repressed expression, --- binding, -+- dissociation, ..> indirect effect, -/- lost interaction, ... state change.
- 3',5'-Cyclic AMP -> RAPGEF2; PRKACB/PRKACA
- RAPGEF2 -> HRAS group (HRAS, KRAS, NRAS, RRAS, RRAS2, MRAS)
- HRAS group -> BRAF; RAF1; ARAF
- HRAS group is linked to MAP3K1 (relation type not given)
- ARAF -> MAP2K1; MAP2K2 (phosphorylation)
- MAP2K2 phosphorylates MAPK3/MAPK1/112669083 [ERK]
- MAPK3/MAPK1/112669083 [ERK] --- LAMTOR3/112654731 [LAMTOR3]
- MAPK3/MAPK1/112669083 [ERK] phosphorylates MAPT, STMN1, PLA2G4A group (PLA2G4A, PLA2G4F, PLA2G4D, PLA2G4E, PLA2G4B), MKNK1/MKNK2, RPS6KA2 group (RPS6KA2, RPS6KA6, RPS6KA3, RPS6KA1), ELK1, ELK4 and the complex of MYC + MAX
- LAMTOR3/112654731 [LAMTOR3] --- MAP2K1; MAP2K2
- MAP2K1 phosphorylates MAPK3/MAPK1/112669083 [ERK]
- RPS6KA2 group phosphorylates ATF4
- MKNK1/MKNK2 phosphorylates ATF4
- RAF1 phosphorylates MAP2K1 and MAP2K2
- BRAF phosphorylates MAP2K1 and MAP2K2
- MAP3K1 phosphorylates CHUK/IKBKB/IKBKG, MAP2K4, MAP2K1 and MAP2K2
- CHUK/IKBKB/IKBKG ..> NFKB1 group (NFKB1, NFKB2, RELA, RELB)
- MAP2K4 --- MAPK8IP3; CRKL/CRK; FLNA; ARRB2/ARRB1
- MAP2K4 phosphorylates MAPK10/MAPK9/MAPK8
- MAPK8IP3 --- MAP3K1
- MAPK10/MAPK9/MAPK8 --- MAPK8IP3; CRKL/CRK
- MAPK10/MAPK9/MAPK8 phosphorylates JUN/FOS, JUND, ELK1 and TP53
- MAPK10/MAPK9/MAPK8 -| NFATC1; NFATC3 (phosphorylation)
- PRKACB/PRKACA phosphorylates RAP1A/RAP1B
- RAP1A/RAP1B -> BRAF
- Diacylglycerol -> PRKCA/PRKCB/PRKCG; PRKACB/PRKACA
- PRKCA/PRKCB/PRKCG phosphorylates HRAS group and RAF1
- CACNA1A group (CACNA1A, CACNA1B, CACNA1C, CACNA1D, CACNA1E, CACNA1F, CACNA1G, CACNA1H, CACNA1I, CACNA1S, CACNA2D1, CACNA2D2, CACNA2D3, CACNA2D4, CACNB1, CACNB2, CACNB3, CACNB4, CACNG1, CACNG2, CACNG3, CACNG4, CACNG5, CACNG6, CACNG7, CACNG8) is linked to RASGRF1/RASGRF2 and RASGRP1 group (RASGRP1, RASGRP2, RASGRP3, RASGRP4) via Calcium cation
- RASGRP1 group -> HRAS group
- RASGRF1/RASGRF2 -> HRAS group
- EGF group (EGF, TGFA, EREG, AREG, FGF1, FGF2, FGF5, FGF10, FGF18, FGF3, FGF4, FGF22, FGF6, FGF9, FGF17, FGF16, FGF8, FGF20, FGF7, FGF19, FGF21, FGF23, NGF, BDNF, NTF3, NTF4, INS, IGF1, IGF2, PDGFA, PDGFB, PDGFC, PDGFD, CSF1, KITLG, FLT3LG, VEGFA, VEGFB, PGF, VEGFC, VEGFD, HGF, ANGPT1, ANGPT2, ANGPT4, EFNA1, EFNA3, EFNA4, EFNA5, EFNA2, GDNF, NRTN, ARTN, PSPN, 112666348 [NRTN]) -> ERBB2 group (ERBB2, ERBB3, ERBB4, FGFR1, FGFR2, FGFR3, FGFR4, NGFR, NTRK1, NTRK2, INSR, IGF1R, PDGFRA, PDGFRB, CSF1R, KIT, FLT3, FLT1, FLT4, KDR, MET, TEK, EPHA2, RET, 112661500 [EGFR])
- GNA12/GNG12/GNG14 -> RASA2
- RASA2 -| HRAS group
- SOS2/SOS1 --- GRB2
- SOS2/SOS1 -> HRAS group
- GRB2 --- ERBB2 group
- NF1 -| HRAS group
- RASA1 -| HRAS group
- PTPRR group (PTPRR, PTPN5, PTPN7, DUSP3) -| MAPK3/MAPK1/112669083 [ERK] (dephosphorylation)
- DUSP1 group (DUSP1, DUSP4, DUSP8, DUSP2, DUSP16, DUSP7, DUSP5, DUSP6, DUSP9, DUSP10) -| MAPK3/MAPK1/112669083 [ERK] (dephosphorylation)
- HSPA8 group (HSPA8, 112641324 [HSPA1_6_8], 112641325 [HSPA1_6_8], 112650061 [HSPA1_6_8], 125752189 [HSPA1_6_8]) -| MAPK10/MAPK9/MAPK8
- PPP3CA group (PPP3CA, PPP3CB, PPP3CC, PPP3R2, PPP3R1) dephosphorylates NFATC1 and NFATC3
- the complex of SRF + ELK4 + ELK1 => FOS
- SRF --- ELK1; ELK4
- RAC1 group (RAC1, CDC42, RAC2, RAC3, 112660852 [CDC42], 112672066 [CDC42], 112675684 [CDC42]) -> MAP3K1; PAK1/PAK2
- PAK1/PAK2 phosphorylates MAP3K2/MAP3K3
- MAP4K4 phosphorylates MAP3K1
- MAP4K3 phosphorylates MAP3K1
- MAP3K9/MAP3K10/MAP3K21 phosphorylates MAP2K7
- MAP2K7 --- MAPK8IP3
- MAP2K7 phosphorylates MAPK10/MAPK9/MAPK8
- MAP3K8 phosphorylates MAP3K14, CHUK/IKBKB/IKBKG, MAP2K1 and MAP2K2
- MAP3K14 ..> NFKB1 group
- MAP3K14 phosphorylates CHUK/IKBKB/IKBKG
- PPM1A -| MAP2K3; MAP2K6; MAP2K7; MAP2K4 (dephosphorylation)
- MAP2K6 phosphorylates MAPK14 group (MAPK14, MAPK13, MAPK11, MAPK12)
- MAPK14 group phosphorylates ATF2, ELK1, TP53, ELK4, DDIT3, MAX, MEF2C, MAPKAPK5, MAPKAPK2/MAPKAPK3, RPS6KA5/RPS6KA4 and CDC25B
- RPS6KA5/RPS6KA4 phosphorylates ATF4
- MAPKAPK2/MAPKAPK3 phosphorylates HSPB1 and ATF4
- MAPKAPK5 phosphorylates HSPB1
- MAP2K3 phosphorylates MAPK14 group
- MAPK8IP1/MAPK8IP2 --- MAPK10/MAPK9/MAPK8; MAP2K7; MAP3K11; MAP4K1
- MAP4K1 phosphorylates MAP3K11
- MAP3K11 --- MAPK8IP3
- MAP3K11 phosphorylates MAP2K7
- DUSP4 group (DUSP4, DUSP8, DUSP2, DUSP16, DUSP7, DUSP5, DUSP9, DUSP10) -| MAPK10/MAPK9/MAPK8; MAPK14 group (dephosphorylation)
- MECOM -| MAPK10/MAPK9/MAPK8
- TNF -> TNFRSF1A
- TNFRSF1A is linked to TRADD (relation type not given)
- TRADD -> TRAF2
- TRADD -> CASP3 (indirect effect)
- CASP3 -> STK4/STK3; PAK1/PAK2; MAP3K1
- TRAF2 -> MAP4K2; MAP3K5; MAP3K1; TAB1
- TAB1 -> MAP3K7
- MAP3K7 phosphorylates MAP3K14, CHUK/IKBKB/IKBKG, MAP2K3, MAP2K6 and NLK
- MAP3K5 phosphorylates MAP2K3 and MAP2K6
- IL1A/IL1B -> IL1R1/IL1RAP
- IL1R1/IL1RAP -> MYD88
- MYD88 -> IRAK1/IRAK4
- IRAK1/IRAK4 -> TRAF6 (indirect effect)
- TRAF6 --- TAB1
- FASLG -> FAS
- FAS -> DAXX
- DAXX -> MAP3K5
- TGFB1/TGFB2/TGFB3 -> TGFBR2/TGFBR1
- TGFBR2/TGFBR1 -> DAXX
- Lipopolysaccharide -> CD14
- CD14 ..> TAB1
- MAP3K12/MAP3K13 phosphorylates MAP2K7
- MAP3K20 phosphorylates MAP2K7
- MAP3K6 phosphorylates MAP2K3 and MAP2K6
- AKT2/AKT3/AKT1 -| MAP3K5; MAP2K4 (phosphorylation)
- PTPRR group -| MAPK10/MAPK9/MAPK8; MAPK14 group (dephosphorylation)
- GADD45A/GADD45G/GADD45B -> MAP3K4
- MAP3K4 -> MAP2K3; MAP2K6 (phosphorylation)
- TAB2 --- TRAF6
- TAB2 -> MAP3K7
- ECSIT --- TRAF6
- TAOK2/TAOK3/TAOK1 -> MAP2K3; MAP2K6 (phosphorylation)
- PPM1B -| MAP3K7 (dephosphorylation)
- PPP5C -| MAP3K5 (dephosphorylation)
- MAP2K5 phosphorylates MAPK7
- MAPK7 phosphorylates NR4A1

## Genes
- MAPK3 (112640050): mitogen-activated protein kinase 3 isoform X1 [K04371; EC 2.7.11.24]
- TAOK2 (112640059): serine/threonine-protein kinase TAO2 isoform X1 [K04429; EC 2.7.11.1]
- PDGFA (112640154): platelet-derived growth factor subunit A isoform X4 [K04359]
- GNA12 (112640210): guanine nucleotide-binding protein subunit alpha-12 isoform X1 [K04346]
- CACNG3 (112640229): voltage-dependent calcium channel gamma-3 subunit isoform X1 [K04868]
- PRKCB (112640230): protein kinase C beta type isoform X1 [K19662; EC 2.7.11.13]
- DUSP4 (112640380): dual specificity protein phosphatase 4 [K04459; EC 3.1.3.16, 3.1.3.48]
- MAPK8IP3 (112640569): C-Jun-amino-terminal kinase-interacting protein 3 isoform X1 [K04436]
- CACNA1H (112640592): voltage-dependent T-type calcium channel subunit alpha-1H isoform X1 [K04855]
- CSF1 (112640696): macrophage colony-stimulating factor 1 isoform X1 [K05453]
- PRKACB (112640987): cAMP-dependent protein kinase catalytic subunit beta isoform X1 [K04345; EC 2.7.11.11]
- GNG12 (112641086): guanine nucleotide-binding protein G(I)/G(S)/G(O) subunit gamma-12 [K04347]
- GADD45A (112641088): growth arrest and DNA damage-inducible protein GADD45 alpha [K04402]
- TNF (112641287): tumor necrosis factor [K03156]
- 112641324: heat shock 70kDa protein 1/6/8 [K03283]
- 112641325: heat shock 70kDa protein 1/6/8 [K03283]
- DAXX (112641390): death domain-associated protein 6 isoform X1 [K02308]
- MAPK14 (112641479): mitogen-activated protein kinase 14 isoform X1 [K04441; EC 2.7.11.24]
- MAPK13 (112641481): mitogen-activated protein kinase 13 [K04441; EC 2.7.11.24]
- SRF (112641615): serum response factor isoform X1 [K04378]
- VEGFA (112641644): vascular endothelial growth factor A [K05448]
- PAK1 (112642133): serine/threonine-protein kinase PAK 1 [K04409; EC 2.7.11.1]
- MKNK1 (112642541): LOW QUALITY PROTEIN: MAP kinase-interacting serine/threonine-protein kinase 1 [K04372; EC 2.7.11.1]
- ARTN (112642631): artemin [K25415]
- FGF2 (112642713): fibroblast growth factor 2 isoform X2 [K18497]
- DUSP10 (112643106): dual specificity protein phosphatase 10 [K20216; EC 3.1.3.16, 3.1.3.48]
- TGFB2 (112643136): transforming growth factor beta-2 proprotein isoform X1 [K13376]
- ELK4 (112643215): ETS domain-containing protein Elk-4 [K04376]
- MAP3K4 (112643465): mitogen-activated protein kinase kinase kinase 4 isoform X3 [K04428; EC 2.7.11.25]
- CACNG8 (112643683): voltage-dependent calcium channel gamma-8 subunit [K04873]
- NFATC1 (112643925): nuclear factor of activated T-cells, cytoplasmic 1 isoform X3 [K04446]
- MAP3K5 (112644173): mitogen-activated protein kinase kinase kinase 5 [K04426; EC 2.7.11.25]
- TAB2 (112644286): TGF-beta-activated kinase 1 and MAP3K7-binding protein 2 isoform X2 [K04404]
- RPS6KA2 (112644423): ribosomal protein S6 kinase alpha-2 isoform X1 [K04373; EC 2.7.11.1]
- NFKB1 (112644595): nuclear factor NF-kappa-B p105 subunit isoform X3 [K02580]
- NTRK2 (112644636): BDNF/NT-3 growth factors receptor isoform X1 [K04360; EC 2.7.10.1]
- PPP3CA (112644642): protein phosphatase 3 catalytic subunit alpha isoform X1 [K04348; EC 3.1.3.16]
- LAMTOR3 (112644759): ragulator complex protein LAMTOR3 [K04370]
- GADD45G (112644859): growth arrest and DNA damage-inducible protein GADD45 gamma [K04402]
- CACNG7 (112645033): voltage-dependent calcium channel gamma-7 subunit [K04872]
- CACNG6 (112645034): voltage-dependent calcium channel gamma-6 subunit [K04871]
- PRKCG (112645036): protein kinase C gamma type [K19663; EC 2.7.11.13]
- RRAS (112645140): ras-related protein R-Ras [K07829]
- FLT3LG (112645147): fms-related tyrosine kinase 3 ligand isoform X3 [K05454]
- NTF4 (112645173): neurotrophin-4 [K12457]
- FGF21 (112645189): fibroblast growth factor 21 [K22429]
- PPP5C (112645268): serine/threonine-protein phosphatase 5 [K04460; EC 3.1.3.16]
- RELB (112645315): transcription factor RelB isoform X1 [K09253]
- TGFB1 (112645426): transforming growth factor beta-1 proprotein isoform X1 [K13375]
- MAP3K10 (112645461): mitogen-activated protein kinase kinase kinase 10 isoform X1 [K04418; EC 2.7.11.25]
- AKT2 (112645463): RAC-beta serine/threonine-protein kinase isoform X1 [K04456; EC 2.7.11.1]
- MAP4K1 (112645516): mitogen-activated protein kinase kinase kinase kinase 1 isoform X1 [K04408; EC 2.7.11.1]
- RASGRP4 (112645519): RAS guanyl-releasing protein 4 isoform X4 [K12363]
- IL1RAP (112645830): interleukin 1 receptor accessory protein [K04723]
- MECOM (112645928): histone-lysine N-methyltransferase MECOM isoform X1 [K04462; EC 2.1.1.367]
- MAPK10 (112645941): mitogen-activated protein kinase 10 isoform X1 [K04440; EC 2.7.11.24]
- HSPB1 (112646174): heat shock protein beta-1 [K04455]
- RAC1 (112646333): ras-related C3 botulinum toxin substrate 1 isoform X2 [K04392]
- TRADD (112646480): tumor necrosis factor receptor type 1-associated DEATH domain protein isoform X1 [K03171]
- NFATC3 (112646526): nuclear factor of activated T-cells, cytoplasmic 3 isoform X1 [K17333]
- FGF5 (112646589): fibroblast growth factor 5 isoform X1 [K04358]
- JUN (112647115): transcription factor Jun [K04448]
- MAP2K3 (112647216): dual specificity mitogen-activated protein kinase kinase 3 [K04432; EC 2.7.12.2]
- MAPK7 (112647275): mitogen-activated protein kinase 7 isoform X1 [K04464; EC 2.7.11.24]
- MAP2K4 (112647348): dual specificity mitogen-activated protein kinase kinase 4 isoform X1 [K04430; EC 2.7.12.2]
- TP53 (112647438): cellular tumor antigen p53 [K04451]
- ARRB2 (112647518): beta-arrestin-2 isoform X1 [K04439]
- MAPKAPK2 (112648298): MAP kinase-activated protein kinase 2 isoform X1 [K04443; EC 2.7.11.1]
- CACNA1E (112648457): voltage-dependent R-type calcium channel subunit alpha-1E isoform X1 [K04852]
- PLA2G4A (112648524): cytosolic phospholipase A2 isoform X1 [K16342; EC 3.1.1.4]
- FASLG (112648603): tumor necrosis factor ligand superfamily member 6 [K04389]
- AKT3 (112648737): RAC-gamma serine/threonine-protein kinase isoform X1 [K04456; EC 2.7.11.1]
- NTRK1 (112648872): high affinity nerve growth factor receptor [K03176; EC 2.7.10.1]
- EFNA1 (112648941): ephrin-A1 isoform X1 [K05462]
- EFNA3 (112648944): ephrin-A3 isoform X1 [K05462]
- EFNA4 (112648951): ephrin-A4 isoform X1 [K05462]
- RPS6KA6 (112649503): ribosomal protein S6 kinase alpha-6 isoform X1 [K04373; EC 2.7.11.1]
- FGFR1 (112649669): fibroblast growth factor receptor 1 isoform X1 [K04362; EC 2.7.10.1]
- TGFBR1 (112649823): TGF-beta receptor type-1 isoform X1 [K04674; EC 2.7.11.30]
- PPP3R2 (112650031): calcineurin subunit B type 2 [K06268]
- 112650061: heat shock 70kDa protein 1/6/8 [K03283]
- TEK (112650526): angiopoietin-1 receptor isoform X3 [K05121; EC 2.7.10.1]
- BRAF (112650991): serine/threonine-protein kinase B-raf isoform X5 [K04365; EC 2.7.11.1]
- VEGFC (112651106): vascular endothelial growth factor C [K05449]
- CSF1R (112651311): macrophage colony-stimulating factor 1 receptor [K05090; EC 2.7.10.1]
- FGF10 (112651446): fibroblast growth factor 10 [K04358]
- DUSP1 (112651454): dual specificity protein phosphatase 1 [K21278; EC 3.1.3.16, 3.1.3.48]
- FGFR4 (112651476): fibroblast growth factor receptor 4 isoform X1 [K05095; EC 2.7.10.1]
- PPP3CB (112651490): serine/threonine-protein phosphatase 2B catalytic subunit beta isoform isoform X1 [K04348; EC 3.1.3.16]
- FGF18 (112651532): fibroblast growth factor 18 isoform X1 [K04358]
- PDGFRB (112651939): platelet-derived growth factor receptor beta isoform X1 [K05089; EC 2.7.10.1]
- KDR (112652118): LOW QUALITY PROTEIN: vascular endothelial growth factor receptor 2 [K05098; EC 2.7.10.1]
- KIT (112652143): mast/stem cell growth factor receptor Kit isoform X1 [K05091; EC 2.7.10.1]
- PDGFRA (112652233): platelet-derived growth factor receptor alpha isoform X1 [K04363; EC 2.7.10.1]
- AREG (112652277): amphiregulin [K09782]
- EREG (112652315): proepiregulin [K09784]
- MAP3K2 (112652434): mitogen-activated protein kinase kinase kinase 2 isoform X1 [K04420; EC 2.7.11.25]
- GDNF (112652720): glial cell line-derived neurotrophic factor isoform X1 [K05452]
- PRKCA (112652873): protein kinase C alpha type isoform X1 [K02677; EC 2.7.11.13]
- MAP2K6 (112652877): dual specificity mitogen-activated protein kinase kinase 6 isoform X1 [K04433; EC 2.7.12.2]
- CACNG4 (112652955): voltage-dependent calcium channel gamma-4 subunit [K04869]
- CACNG5 (112652974): voltage-dependent calcium channel gamma-5 subunit [K04870]
- CACNG1 (112652989): voltage-dependent calcium channel gamma-1 subunit [K04866]
- MAP3K3 (112652993): mitogen-activated protein kinase kinase kinase 3 isoform X1 [K04421; EC 2.7.11.25]
- MAPT (112653038): microtubule-associated protein tau isoform X4 [K04380]
- RASGRF2 (112653131): ras-specific guanine nucleotide-releasing factor 2 isoform X1 [K12326]
- VEGFD (112653161): vascular endothelial growth factor D isoform X1 [K05449]
- RASA1 (112653254): ras GTPase-activating protein 1 isoform X1 [K04352]
- FGFR3 (112653432): fibroblast growth factor receptor 3 isoform X2 [K05094; EC 2.7.10.1]
- RASGRF1 (112653482): ras-specific guanine nucleotide-releasing factor 1 isoform X1 [K04349]
- IGF1R (112653816): insulin-like growth factor 1 receptor isoform X1 [K05087; EC 2.7.10.1]
- RPS6KA3 (112654011): ribosomal protein S6 kinase alpha-3 isoform X1 [K04373; EC 2.7.11.1]
- MEF2C (112654137): myocyte-specific enhancer factor 2C isoform X1 [K04454]
- EFNA5 (112654163): ephrin-A5 isoform X2 [K05462]
- PDGFC (112654298): platelet-derived growth factor C isoform X1 [K05450]
- IGF1 (112654388): insulin-like growth factor I isoform X2 [K05459]
- KITLG (112654459): kit ligand isoform X3 [K05461]
- DUSP6 (112654542): dual specificity protein phosphatase 6 [K21946; EC 3.1.3.16, 3.1.3.48]
- RAPGEF2 (112654608): rap guanine nucleotide exchange factor 2 isoform X1 [K08018]
- 112654731: ragulator complex protein LAMTOR3 [K04370]
- DUSP3 (112654964): dual specificity protein phosphatase 3 [K17614; EC 3.1.3.16, 3.1.3.48]
- CACNA1G (112655056): voltage-dependent T-type calcium channel subunit alpha-1G isoform X1 [K04854]
- ERBB2 (112655065): receptor tyrosine-protein kinase erbB-2 isoform X1 [K05083; EC 2.7.10.1]
- CACNB1 (112655098): voltage-dependent L-type calcium channel subunit beta-1 isoform X1 [K04862]
- MAP3K14 (112655568): mitogen-activated protein kinase kinase kinase 14 [K04466; EC 2.7.11.25]
- NGFR (112655628): tumor necrosis factor receptor superfamily member 16 [K02583]
- IKBKB (112656000): inhibitor of nuclear factor kappa-B kinase subunit beta isoform X2 [K07209; EC 2.7.11.10]
- FAS (112656223): tumor necrosis factor receptor superfamily member 6 isoform X2 [K04390]
- ERBB4 (112656400): receptor tyrosine-protein kinase erbB-4 isoform X2 [K05085; EC 2.7.10.1]
- RPS6KA5 (112656869): ribosomal protein S6 kinase alpha-5 isoform X1 [K04445; EC 2.7.11.1]
- MAP3K9 (112657061): mitogen-activated protein kinase kinase kinase 9 [K04417; EC 2.7.11.25]
- MAX (112657138): protein max isoform X1 [K04453]
- FOS (112657374): protein c-Fos [K04379]
- PGF (112657742): placenta growth factor isoform X1 [K16859]
- PPM1A (112657745): protein phosphatase 1A isoform X2 [K04457; EC 3.1.3.16]
- TGFB3 (112657820): transforming growth factor beta-3 proprotein [K13377]
- SOS2 (112657995): son of sevenless homolog 2 isoform X1 [K03099]
- AKT1 (112658031): RAC-alpha serine/threonine-protein kinase [K04456; EC 2.7.11.1]
- MAP3K7 (112658720): mitogen-activated protein kinase kinase kinase 7 isoform X1 [K04427; EC 2.7.11.25]
- CD14 (112658985): monocyte differentiation antigen CD14 [K04391]
- FGF1 (112659082): fibroblast growth factor 1 isoform X2 [K18496]
- CACNB2 (112659104): voltage-dependent L-type calcium channel subunit beta-2 isoform X1 [K04863]
- ANGPT2 (112659164): angiopoietin-2 [K05466]
- RELA (112659193): transcription factor p65 isoform X1 [K04735]
- MAP3K11 (112659238): mitogen-activated protein kinase kinase kinase 11 [K04419; EC 2.7.11.25]
- VEGFB (112659346): vascular endothelial growth factor B isoform X1 [K16858]
- MAP4K2 (112659360): mitogen-activated protein kinase kinase kinase kinase 2 isoform X1 [K04414; EC 2.7.11.1]
- RPS6KA4 (112659380): ribosomal protein S6 kinase alpha-4 isoform X1 [K16510; EC 2.7.11.1]
- RASGRP2 (112659488): RAS guanyl-releasing protein 2 isoform X1 [K12361]
- FLT4 (112659573): vascular endothelial growth factor receptor 3 isoform X1 [K05097; EC 2.7.10.1]
- MAPK9 (112659577): mitogen-activated protein kinase 9 isoform X1 [K04440; EC 2.7.11.24]
- MAP3K1 (112659920): mitogen-activated protein kinase kinase kinase 1 isoform X1 [K04416; EC 2.7.11.25]
- CDC42 (112659940): cell division control protein 42 homolog isoform X1 [K04393]
- RPS6KA1 (112660010): ribosomal protein S6 kinase alpha-1 isoform X1 [K04373; EC 2.7.11.1]
- EPHA2 (112660092): LOW QUALITY PROTEIN: ephrin type-A receptor 2 [K05103; EC 2.7.10.1]
- STMN1 (112660118): stathmin isoform X2 [K04381]
- MAP3K6 (112660380): mitogen-activated protein kinase kinase kinase 6 [K04425; EC 2.7.11.25]
- MAP3K21 (112660778): mitogen-activated protein kinase kinase kinase 21 isoform X1 [K17534; EC 2.7.11.25]
- 112660852: cell division control protein 42 homolog [K04393]
- RASA2 (112660974): ras GTPase-activating protein 2 isoform X1 [K08053]
- MRAS (112660985): ras-related protein M-Ras isoform X1 [K07831]
- HGF (112661349): hepatocyte growth factor isoform X1 [K05460]
- RAF1 (112661394): RAF proto-oncogene serine/threonine-protein kinase isoform X1 [K04366; EC 2.7.11.1]
- CACNA2D1 (112661473): voltage-dependent calcium channel subunit alpha-2/delta-1 isoform X1 [K04858]
- 112661500: epidermal growth factor receptor isoform X1 [K04361; EC 2.7.10.1]
- ANGPT1 (112662054): angiopoietin-1 isoform X5 [K05465]
- MYC (112662261): myc proto-oncogene protein [K04377]
- STK3 (112662539): serine/threonine-protein kinase 3 isoform X1 [K04412]
- MAP3K13 (112662626): mitogen-activated protein kinase kinase kinase 13 [K04422; EC 2.7.11.25]
- FGF19 (112663089): fibroblast growth factor 19 [K22603]
- FGF3 (112663090): fibroblast growth factor 3 [K04358]
- FGF4 (112663188): fibroblast growth factor 4 [K04358]
- IGF2 (112663224): insulin-like growth factor II isoform X2 [K13769]
- INS (112663225): insulin [K04526]
- DUSP8 (112663240): dual specificity protein phosphatase 8 isoform X1 [K04459; EC 3.1.3.16, 3.1.3.48]
- MAPK8IP1 (112663278): C-Jun-amino-terminal kinase-interacting protein 1 isoform X1 [K04434]
- TRAF6 (112663495): TNF receptor-associated factor 6 [K03175; EC 2.3.2.27]
- HRAS (112663536): GTPase HRas isoform X1 [K02833]
- RAP1A (112663891): ras-related protein Rap-1A [K04353]
- NGF (112664154): beta-nerve growth factor isoform X2 [K02582]
- NRAS (112664166): GTPase NRas [K07828]
- IL1B (112664386): interleukin-1 beta [K04519]
- IL1A (112664387): interleukin-1 alpha [K04383]
- DUSP2 (112664441): dual specificity protein phosphatase 2 [K04459; EC 3.1.3.16, 3.1.3.48]
- MAP4K3 (112664485): mitogen-activated protein kinase kinase kinase kinase 3 isoform X2 [K04406; EC 2.7.11.1]
- SOS1 (112664493): son of sevenless homolog 1 isoform X1 [K03099]
- RASGRP3 (112664548): ras guanyl-releasing protein 3 [K12362]
- DUSP16 (112665403): dual specificity protein phosphatase 16 [K04459; EC 3.1.3.16, 3.1.3.48]
- MAPK8IP2 (112665407): C-Jun-amino-terminal kinase-interacting protein 2 [K04435]
- KRAS (112665533): GTPase KRas isoform X1 [K07827]
- MAPK11 (112665560): mitogen-activated protein kinase 11 isoform X3 [K04441; EC 2.7.11.24]
- MAPK12 (112665622): mitogen-activated protein kinase 12 isoform X2 [K04441; EC 2.7.11.24]
- CACNA2D2 (112665719): voltage-dependent calcium channel subunit alpha-2/delta-2 [K04859]
- MAPKAPK3 (112665838): MAP kinase-activated protein kinase 3 isoform X1 [K04444; EC 2.7.11.1]
- DUSP7 (112665872): dual specificity protein phosphatase 7 [K04459; EC 3.1.3.16, 3.1.3.48]
- CACNA1D (112665919): voltage-dependent L-type calcium channel subunit alpha-1D isoform X1 [K04851]
- CACNA2D3 (112665928): voltage-dependent calcium channel subunit alpha-2/delta-3 isoform X1 [K04860]
- FGF22 (112666152): fibroblast growth factor 22 isoform X1 [K04358]
- EFNA2 (112666182): ephrin-A2 [K05462]
- MKNK2 (112666215): MAP kinase-interacting serine/threonine-protein kinase 2 isoform X1 [K04372; EC 2.7.11.1]
- GADD45B (112666236): growth arrest and DNA damage-inducible protein GADD45 beta [K04402]
- MAP2K2 (112666294): dual specificity mitogen-activated protein kinase kinase 2 isoform X1 [K04369; EC 2.7.12.2]
- 112666348: neurturin [K25414]
- NRTN (112666351): neurturin [K25414]
- PSPN (112666370): persephin [K25416]
- MAP2K7 (112666418): dual specificity mitogen-activated protein kinase kinase 7 isoform X1 [K04431; EC 2.7.12.2]
- INSR (112666443): insulin receptor isoform X1 [K04527; EC 2.7.10.1]
- ECSIT (112666549): evolutionarily conserved signaling intermediate in Toll pathway, mitochondrial [K04405]
- GNG14 (112666571): putative guanine nucleotide-binding protein G(I)/G(S)/G(O) subunit gamma-14 [K04347]
- PRKACA (112666620): cAMP-dependent protein kinase catalytic subunit alpha isoform X1 [K04345; EC 2.7.11.11]
- JUND (112666741): transcription factor JunD [K04449]
- CACNA1A (112666862): voltage-dependent P/Q-type calcium channel subunit alpha-1A [K04344]
- PTPN7 (112667060): tyrosine-protein phosphatase non-receptor type 7 isoform X1 [K18019; EC 3.1.3.48]
- CACNA1S (112667091): voltage-dependent L-type calcium channel subunit alpha-1S isoform X1 [K04857]
- MAP3K12 (112667177): mitogen-activated protein kinase kinase kinase 12 isoform X2 [K04423; EC 2.7.11.25]
- NR4A1 (112667240): nuclear receptor subfamily 4 group A member 1 [K04465]
- ARRB1 (112667412): beta-arrestin-1 isoform X1 [K04439]
- ATF4 (112667576): cyclic AMP-dependent transcription factor ATF-4 [K04374]
- TAB1 (112667628): TGF-beta-activated kinase 1 and MAP3K7-binding protein 1 isoform X2 [K04403]
- RRAS2 (112667665): ras-related protein R-Ras2 isoform X1 [K07830]
- PDGFB (112667672): platelet-derived growth factor subunit B isoform X1 [K17386]
- PTPN5 (112667741): tyrosine-protein phosphatase non-receptor type 5 isoform X5 [K18018; EC 3.1.3.48]
- BDNF (112667789): brain-derived neurotrophic factor isoform X1 [K04355]
- MAP3K20 (112668110): mitogen-activated protein kinase kinase kinase 20 isoform X1 [K04424; EC 2.7.11.25]
- ATF2 (112668134): cyclic AMP-dependent transcription factor ATF-2 isoform X1 [K04450]
- IKBKG (112668352): NF-kappa-B essential modulator isoform X6 [K07210]
- FLNA (112668365): filamin-A isoform X1 [K04437]
- IRAK1 (112668372): LOW QUALITY PROTEIN: interleukin-1 receptor-associated kinase 1 [K04730; EC 2.7.11.1]
- DUSP9 (112668394): dual specificity protein phosphatase 9 [K18498; EC 3.1.3.16, 3.1.3.48]
- RAC2 (112668452): ras-related C3 botulinum toxin substrate 2 isoform X1 [K07860]
- CACNG2 (112668629): voltage-dependent calcium channel gamma-2 subunit [K04867]
- TGFBR2 (112668662): TGF-beta receptor type-2 isoform X2 [K04388; EC 2.7.11.30]
- MYD88 (112668882): myeloid differentiation primary response protein MyD88 [K04729]
- CACNA1C (112668971): voltage-dependent L-type calcium channel subunit alpha-1C isoform X3 [K04850]
- FGF23 (112669051): fibroblast growth factor 23 [K22428]
- FGF6 (112669052): fibroblast growth factor 6 [K04358]
- NTF3 (112669071): neurotrophin-3 isoform X1 [K04356]
- TNFRSF1A (112669080): tumor necrosis factor receptor superfamily member 1A isoform X2 [K03158]
- 112669083: mitogen-activated protein kinase 3-like [K04371; EC 2.7.11.24]
- CACNA2D4 (112669087): voltage-dependent calcium channel subunit alpha-2/delta-4 [K04861]
- FLT1 (112669481): vascular endothelial growth factor receptor 1 isoform X1 [K05096; EC 2.7.10.1]
- FLT3 (112669483): receptor-type tyrosine-protein kinase FLT3 isoform X1 [K05092; EC 2.7.10.1]
- FGF9 (112669538): fibroblast growth factor 9 [K04358]
- PPP3CC (112669758): serine/threonine-protein phosphatase 2B catalytic subunit gamma isoform isoform X2 [K04348; EC 3.1.3.16]
- FGF17 (112669777): fibroblast growth factor 17 isoform X1 [K04358]
- IL1R1 (112669932): interleukin-1 receptor type 1 isoform X1 [K04386]
- MAP4K4 (112669971): mitogen-activated protein kinase kinase kinase kinase 4 isoform X1 [K04407; EC 2.7.11.1]
- MAP3K8 (112670385): mitogen-activated protein kinase kinase kinase 8 [K04415; EC 2.7.11.25]
- MET (112670796): hepatocyte growth factor receptor isoform X3 [K05099; EC 2.7.10.1]
- HSPA8 (112671161): heat shock cognate 71 kDa protein isoform X2 [K03283]
- PPM1B (112671320): protein phosphatase 1B isoform X1 [K04461; EC 3.1.3.16]
- PDGFD (112671430): platelet-derived growth factor D isoform X1 [K05450]
- EGF (112671646): pro-epidermal growth factor isoform X1 [K04357]
- FGF16 (112671881): fibroblast growth factor 16 [K04358]
- MAPK8 (112671968): mitogen-activated protein kinase 8 isoform X3 [K04440; EC 2.7.11.24]
- RET (112672017): proto-oncogene tyrosine-protein kinase receptor Ret isoform X1 [K05126; EC 2.7.10.1]
- 112672066: cell division control protein 42 homolog [K04393]
- CHUK (112672189): inhibitor of nuclear factor kappa-B kinase subunit alpha isoform X1 [K04467; EC 2.7.11.10]
- NFKB2 (112672242): nuclear factor NF-kappa-B p100 subunit isoform X1 [K04469]
- DUSP5 (112672324): dual specificity protein phosphatase 5 [K04459; EC 3.1.3.16, 3.1.3.48]
- FGFR2 (112672433): fibroblast growth factor receptor 2 isoform X1 [K05093; EC 2.7.10.1]
- FGF8 (112672591): fibroblast growth factor 8 [K04358]
- GRB2 (112672798): growth factor receptor-bound protein 2 [K04364]
- RAC3 (112672959): ras-related C3 botulinum toxin substrate 3 isoform X1 [K07861]
- CACNA1F (112673110): voltage-dependent L-type calcium channel subunit alpha-1F isoform X1 [K04853]
- ARAF (112673245): serine/threonine-protein kinase A-Raf [K08845; EC 2.7.11.1]
- ELK1 (112673250): ETS domain-containing protein Elk-1 [K04375]
- CACNB4 (112673312): voltage-dependent L-type calcium channel subunit beta-4 isoform X1 [K04865]
- CDC25B (112673655): M-phase inducer phosphatase 2 isoform X1 [K05866; EC 3.1.3.48]
- ANGPT4 (112673729): angiopoietin-4 isoform X1 [K05467]
- PPP3R1 (112673922): calcineurin subunit B type 1 isoform X1 [K06268]
- STK4 (112674009): serine/threonine-protein kinase 4 isoform X1 [K04411]
- TGFA (112674472): protransforming growth factor alpha [K08774]
- CACNA1I (112675168): voltage-dependent T-type calcium channel subunit alpha-1I [K04856]
- CASP3 (112675231): caspase-3 isoform X1 [K02187; EC 3.4.22.56]
- FGF20 (112675596): fibroblast growth factor 20 [K04358]
- 112675684: cell division control protein 42 homolog [K04393]
- MAP2K5 (112675702): dual specificity mitogen-activated protein kinase kinase 5 isoform X1 [K04463; EC 2.7.12.2]
- MAP2K1 (112675721): dual specificity mitogen-activated protein kinase kinase 1 [K04368; EC 2.7.12.2]
- FGF7 (112675956): fibroblast growth factor 7 [K04358]
- PLA2G4F (112676070): cytosolic phospholipase A2 zeta [K16342; EC 3.1.1.4]
- PLA2G4D (112676071): cytosolic phospholipase A2 delta [K16342; EC 3.1.1.4]
- PLA2G4E (112676072): cytosolic phospholipase A2 epsilon isoform X1 [K16342; EC 3.1.1.4]
- PLA2G4B (112676074): cytosolic phospholipase A2 beta isoform X1 [K16342; EC 3.1.1.4]
- RASGRP1 (112676148): RAS guanyl-releasing protein 1 isoform X2 [K04350]
- PAK2 (112676536): serine/threonine-protein kinase PAK 2 isoform X1 [K04410; EC 2.7.11.1]
- MAPKAPK5 (112676559): MAP kinase-activated protein kinase 5 isoform X1 [K04442; EC 2.7.11.1]
- TAOK3 (112676638): serine/threonine-protein kinase TAO3 isoform X1 [K04429; EC 2.7.11.1]
- CRKL (112677012): crk-like protein isoform X1 [K04438]
- MAPK1 (112677029): mitogen-activated protein kinase 1 [K04371; EC 2.7.11.24]
- TRAF2 (112677465): TNF receptor-associated factor 2 isoform X2 [K03173; EC 2.3.2.27]
- CACNA1B (112677513): voltage-dependent N-type calcium channel subunit alpha-1B isoform X4 [K04849]
- CRK (112677583): adapter molecule crk isoform X1 [K04438]
- TAOK1 (112677630): serine/threonine-protein kinase TAO1 [K04429; EC 2.7.11.1]
- NLK (112677681): serine/threonine-protein kinase NLK [K04468; EC 2.7.11.24]
- NF1 (112677691): neurofibromin isoform X1 [K08052]
- PTPRR (112677854): receptor-type tyrosine-protein phosphatase R isoform X1 [K04458; EC 3.1.3.48]
- RAP1B (112677882): ras-related protein Rap-1b [K07836]
- DDIT3 (112677982): DNA damage-inducible transcript 3 protein [K04452]
- ERBB3 (112678033): receptor tyrosine-protein kinase erbB-3 [K05084; EC 2.7.10.1]
- IRAK4 (112678201): interleukin-1 receptor-associated kinase 4 isoform X1 [K04733; EC 2.7.11.1]
- CACNB3 (112678271): voltage-dependent L-type calcium channel subunit beta-3 isoform X1 [K04864]
- 125752189: heat shock 70kDa protein 1/6/8 [K03283]

## Compounds on the reference map, across all species
Calcium cation; Diacylglycerol; Lipopolysaccharide; 3',5'-Cyclic AMP; D-myo-Inositol 1,4,5-trisphosphate

## Diseases
- Short-rib thoracic dysplasia (H02157)

## Related pathways
- Phosphatidylinositol signaling system; Cell cycle; p53 signaling pathway; Apoptosis; Wnt signaling pathway; TNF signaling pathway
